One subsystem of GCA_029023785.1 (dienerlab/2026_strain_course), a genome-scale metabolic model of an organism or community that the file does not name: 7 reactions and 4 genes.

reaction | equation | compartment | EC | gene rule | PMID
alpha-D-Glucose 1-phosphate 1,6-phosphomutase | Glucose-1-phosphate <-> D-glucose-6-phosphate | cytosol | 5.4.2.2 | CP118955_1_751 | -
D-Ribose 1,5-phosphomutase | Ribose 1-phosphate <-> ribose-5-phosphate | cytosol | 5.4.2.7 | CP118955_1_47 or CP118955_1_751 | -
dTTP:alpha-D-glucose-1-phosphate thymidylyltransferase | Glucose-1-phosphate + TTP <-> PPi + dTDPglucose | cytosol | 2.7.7.24 | CP118955_1_1736 | -
dTDPglucose 4,6-hydro-lyase | dTDPglucose -> H2O + dTDP-4-oxo-6-deoxy-D-glucose | cytosol | 4.2.1.46 | CP118955_1_1734 | -
alpha-D-Hexose 1-phosphate 1,6-phosphomutase | alpha-D-Hexose 1-phosphate <-> alpha-D-Hexose 6-phosphate | cytosol | 5.4.2.2 | CP118955_1_751 | -
alpha-D-glucose 1,6-phosphomutase | Glucose-1-phosphate <-> beta-D-Glucose 6-phosphate | cytosol | 5.4.2.2 | CP118955_1_751 | -
D-Ribose 1,5-phosphomutase | Ribose 1-phosphate <-> alpha-D-Ribose 5-phosphate | cytosol | 5.4.2.7 | CP118955_1_47 or CP118955_1_751 | -

Genes: CP118955_1_751, CP118955_1_47, CP118955_1_1736, CP118955_1_1734

Subsystem: dTDP-L-rhamnose biosynthesis